KBase model GCF_000014185.1: Valine, leucine and isoleucine biosynthesis
Organism: Rubrobacter xylanophilus DSM 9941
9 reactions and 10 genes.
The model file names no subsystems; reactions are grouped by the subsystem or pathway that their identifiers have in BiGG, VMH, KEGG or MetaCyc, so a group may be only a fragment of its pathway.

1. acetyl-CoA:3-methyl-2-oxobutanoate C-acetyltransferase (thioester-hydrolysing, carboxymethyl-forming) (rxn00902_c0), EC 2.3.3.13, 4.1.3.12
   H2O + Acetyl-CoA + 3-Methyl-2-oxobutanoate → CoA + H+ + 2-Isopropylmalate  (cytosol)
   Genes: RXYL_RS15625
   KEGG R01213

2. 2-Isopropylmalate hydro-lyase (rxn02789_c0), EC 4.2.1.33
   2-Isopropylmalate ⇌ H2O + 2-Isopropylmaleate  (cytosol)
   Genes: (RXYL_RS08615 and RXYL_RS01415) or (RXYL_RS01410 and RXYL_RS08620) or (RXYL_RS08615 and RXYL_RS01415 and RXYL_RS01410 and RXYL_RS08620)
   KEGG R03968

3. 3-Isopropylmalate hydro-lyase (rxn02811_c0), EC 4.2.1.33
   3-Isopropylmalate ⇌ H2O + 2-Isopropylmaleate  (cytosol)
   Genes: (RXYL_RS08615 and RXYL_RS01415) or (RXYL_RS01410 and RXYL_RS08620) or (RXYL_RS08615 and RXYL_RS01415 and RXYL_RS01410 and RXYL_RS08620)
   KEGG R04001

4. (S)-2-Aceto-2-hydroxybutanoate:NADP+ oxidoreductase (isomerizing) (rxn03436_c0), EC 1.1.1.86, 5.4.99.3
   2-Aceto-2-hydroxybutanoate ⇌ (R)-3-Hydroxy-3-methyl-2-oxopentanoate  (cytosol)
   Genes: RXYL_RS15615
   KEGG R05069

5. (R)-2,3-Dihydroxy-3-methylpentanoate:NADP+ oxidoreductase (isomerizing) (rxn03435_c0), EC 1.1.1.86
   NADP + 2,3-Dihydroxy-3-methylvalerate ⇌ NADPH + H+ + (R)-3-Hydroxy-3-methyl-2-oxopentanoate  (cytosol)
   Genes: RXYL_RS15615
   KEGG R05068

6. 3-Isopropylmalate:NAD+ oxidoreductase (rxn03062_c0), EC 1.1.1.85
   NAD + 3-Isopropylmalate ⇌ NADH + H+ + 2-isopropyl-3-oxosuccinate  (cytosol)
   Genes: RXYL_RS15630
   KEGG R04426

7. L-Isoleucine:NAD+ oxidoreductase(deaminating) (rxn01573_c0), EC 1.4.1.9
   H2O + NAD + L-Isoleucine ⇌ NADH + NH3 + H+ + 3MOP  (cytosol)
   Genes: RXYL_RS12385
   KEGG R02196

8. (R)-2,3-Dihydroxy-3-methylpentanoate hydro-lyase (rxn03437_c0), EC 4.2.1.9
   2,3-Dihydroxy-3-methylvalerate → H2O + 3MOP  (cytosol)
   Genes: RXYL_RS06765 and RXYL_RS04190
   KEGG R05070

9. (R)-2,3-Dihydroxy-3-methylbutanoate:NADP+ oxidoreductase (isomerizing) (rxn03068_c0), EC 1.1.1.86
   NADP + 2,3-Dihydroxy-isovalerate ⇌ NADPH + H+ + 2-Oxo-3-hydroxyisovalerate  (cytosol)
   Genes: RXYL_RS15615
   KEGG R04440